Pathway: Ubiquinone and other terpenoid-quinone biosynthesis - Lysinibacillus sp. RS11
KEGG pathway lyr00130
Organism: Lysinibacillus sp. RS11 (Prokaryotes > Bacteria > Bacilli > Lysinibacillus)
Projected from a reference pathway through KEGG orthologs, so not all of it need apply to this organism.
Only part of this genome's gene assignments is listed here.
Class: Metabolism > Metabolism of cofactors and vitamins

Reactions:
  Isochorismate => 2-Succinyl-5-enolpyruvyl-6-hydroxy-3-cyclohexene-1-carboxylate. Isochorismate + 2-Oxoglutarate <=> 2-Succinyl-5-enolpyruvyl-6-hydroxy-3-cyclohexene-1-carboxylate + CO2 (R08165, EC 2.2.1.9). Catalysed by 2-succinyl-5-enolpyruvyl-6-hydroxy-3-cyclohexene-1-carboxylate synthase: menD (AB9L17_19390).
  (1R,6R)-6-Hydroxy-2-succinylcyclohexa-2,4-diene-1-carboxylate => 2-Succinylbenzoate. 2-Succinylbenzoate + H2O <=> (1R,6R)-6-Hydroxy-2-succinylcyclohexa-2,4-diene-1-carboxylate (R04031, EC 4.2.1.113). Catalysed by o-succinylbenzoate synthase: menC (AB9L17_23005).
  2-Succinylbenzoyl-CoA <=> 1,4-Dihydroxy-2-naphthoyl-CoA. 2-Succinylbenzoyl-CoA <=> 1,4-Dihydroxy-2-naphthoyl-CoA + H2O (R07263, EC 4.1.3.36). Catalysed by naphthoate synthase: menB (AB9L17_19380).
